Cardiolipin Biosynthesis CL(i-14:0/17:0/18:2(9Z,11Z)/24:0) (PW239170)

Organism: Homo sapiens
Category: Metabolic

Summary:
Cardiolipin (CL) is an important component of the inner mitochondrial membrane where it constitutes about 20% of the total lipid composition. It is essential for the optimal function of numerous enzymes that are involved in mitochondrial energy metabolism (Wikipedia). Cardiolipin biosynthesis occurs mainly in the mitochondria, but there also exists an alternative synthesis route for CDP-diacylglycerol that takes place in the endoplasmic reticulum. This second route may supplement this pathway. All membrane-localized enzymes are coloured dark green in the image. First, dihydroxyacetone phosphate (or glycerone phosphate) from glycolysis is used by the cytosolic enzyme glycerol-3-phosphate dehydrogenase [NAD(+)] to synthesize sn-glycerol 3-phosphate. Second, the mitochondrial outer membrane enzyme glycerol-3-phosphate acyltransferase esterifies an acyl-group to the sn-1 position of sn-glycerol 3-phosphate to form 1-acyl-sn-glycerol 3-phosphate (lysophosphatidic acid or LPA). Third, the enzyme 1-acyl-sn-glycerol-3-phosphate acyltransferase converts LPA into phosphatidic acid (PA or 1,2-diacyl-sn-glycerol 3-phosphate) by esterifying an acyl-group to the sn-2 position of the glycerol backbone. PA is then transferred to the inner mitochondrial membrane to continue cardiolipin synthesis. Fourth, magnesium-dependent phosphatidate cytidylyltransferase catalyzes the conversion of PA into CDP-diacylglycerol. Fifth, CDP-diacylglycerol--glycerol-3-phosphate 3-phosphatidyltransferase synthesizes phosphatidylglycerophosphate (PGP). Sixth, phosphatidylglycerophosphatase and protein-tyrosine phosphatase dephosphorylates PGP to form phosphatidylglycerol (PG). Last, cardiolipin synthase catalyzes the synthesis of cardiolipin by transferring a phosphatidyl group from a second CDP-diacylglycerol to PG. It requires a divalent metal cation cofactor.

Reactions among these elements:
1. Dihydroxyacetone phosphate + NADH => Glycerol 3-phosphate + NAD; catalysed by Glycerol-3-phosphate dehydrogenase [NAD(+)], cytoplasmic (GPD1)
2. Isotetradecanoyl-CoA + Glycerol 3-phosphate => Coenzyme A + LysoPA(i-14:0/0:0); catalysed by Glycerol-3-phosphate acyltransferase (GPAM)

Proteins:
Glycerol-3-phosphate dehydrogenase [NAD(+)], cytoplasmic (GPD1, P21695); 1-Acyl-sn-glycerol-3-phosphate acyltransferase epsilon (AGPAT5, Q9NUQ2); Phosphatidate cytidylyltransferase 2 (CDS2, O95674); CDP-diacylglycerol--glycerol-3-phosphate 3-phosphatidyltransferase, mitochondrial (PGS1, Q32NB8); Phosphatidylglycerophosphatase and protein-tyrosine phosphatase 1 (PTPMT1, Q8WUK0); Cardiolipin synthase (CRLS1, Q9UJA2); Glycerol-3-phosphate acyltransferase

Genes in the diagram:
GPAM

Metabolites:
Coenzyme A; Cytidine monophosphate; Cytidine triphosphate; Dihydroxyacetone phosphate; Glycerol 3-phosphate; Heptadecanoyl-CoA; Hydrogen Ion; Isotetradecanoyl-CoA; LysoPA(i-14:0/0:0); NAD; NADH; PG(16:0/16:0); Phosphate; Pyrophosphate; Water

References:
PMID 16678169, PMID 21173190, PMID 22409430, PMID 18238778